One subsystem of 1262991.0 (lanl/friendlyNets), a genome-scale metabolic model of Firmicutes bacterium CAG:882: 3 reactions and 3 genes.
The model file names no subsystems; reactions are grouped by the subsystem or pathway that their identifiers have in BiGG, VMH, KEGG or MetaCyc, so a group may be only a fragment of its pathway.

1. ATP:thiamine diphosphotransferase, EC 2.7.6.2
   Thiamin + ATP => TPP + AMP + H+  (cytosol)
   Genes: CDD66318.1

2. 1-Deoxy-D-xylulose-5-phosphate pyruvate-lyase (carboxylating), EC 2.2.1.7
   Pyruvate + H+ + Glyceraldehyde3-phosphate => CO2 + 1-deoxy-D-xylulose5-phosphate  (cytosol)
   Genes: CDD64794.1

3. ATP:thiamin-phosphate phosphotransferase, EC 2.7.4.16
   Thiamine phosphate + ATP + H+ => ADP + TPP  (cytosol)
   Genes: CDD64661.1

Genes: CDD66318.1, CDD64794.1, CDD64661.1

Subsystem: Thiamine metabolism